Propanoate metabolism in Pseudomonas aeruginosa
Subsystem of Pseudomonas_aeruginosa_X9820_SEED_model (liaochen1988/Source_code_for_Pseudomonas_Metabolomics_Paper), a genome-scale metabolic model of Pseudomonas aeruginosa. It holds 14 reactions and 16 genes.
The model file names no subsystems; reactions are grouped by the subsystem or pathway that their identifiers have in BiGG, VMH, KEGG or MetaCyc, so a group may be only a fragment of its pathway.

- Methylisocitrate ⇌ Pyruvate + Succinate in the cytosol_0. 2S 3R 3 hydroxybutane 1 2 3 tricarboxylate pyruvate lyase succinate forming (EC 4.1.3.30), encoded by fig|287.6627.peg.4526.
- Pyruvate + Malonyl-CoA ⇌ Acetyl-CoA + Oxaloacetate in the cytosol_0. Malonyl CoA pyruvate carboxytransferase (EC 2.1.3.1), encoded by fig|287.6627.peg.418.
- Pyruvate + D-methylmalonyl-CoA ⇌ Oxaloacetate + Propionyl-CoA in the cytosol_0. (S)-2-Methyl-3-oxopropanoyl-CoA:pyruvate carboxyltransferase (EC 2.1.3.1), encoded by fig|287.6627.peg.418.
- H2O + Oxaloacetate + Propionyl-CoA → CoA + H+ + 2-Methylcitrate in the cytosol_0. propanoyl CoA oxaloacetate C propanoyltransferase thioester hydrolysing 1 carboxyethyl forming (EC 2.3.3.5, 4.1.3.31), encoded by fig|287.6627.peg.4527.
- 2-Methylcitrate ⇌ H2O + cis-2-Methylaconitate in the cytosol_0. 2-Hydroxybutane-1,2,3-tricarboxylate hydro-lyase (EC 4.2.1.79), encoded by fig|287.6627.peg.4530.
- Methylisocitrate ⇌ H2O + cis-2-Methylaconitate in the cytosol_0. (2S,3R)-3-Hydroxybutane-1,2,3-tricarboxylate hydro-lyase (EC 4.2.1.99), encoded by fig|287.6627.peg.3469 or fig|287.6627.peg.3704.
- Phosphate + Propionyl-CoA ⇌ CoA + Propionyl phosphate in the cytosol_0. propanoyl CoA phosphate propanoyltransferase (EC 2.3.1.-, 2.3.1.222, 2.3.1.8), encoded by fig|287.6627.peg.4481.
- ATP + Propionate ⇌ ADP + Propionyl phosphate in the cytosol_0. ATP propanoate phosphotransferase (EC 2.7.2.1, 2.7.2.15), encoded by fig|287.6627.peg.4480.
- ATP + CoA + Propionate ⇌ ADP + Phosphate + Propionyl-CoA in the cytosol_0. Propanoate:CoA ligase (ADP-forming) (EC 6.2.1.13), encoded by unknown gene and fig|287.6627.peg.1422.
- NADP + CoA + 3-Oxopropanoate ⇌ NADPH + H+ + Malonyl-CoA in the cytosol_0. 3 oxopropanoate NADP oxidoreductase CoA malonylating (EC 1.2.1.-, 1.2.1.18, 1.2.1.75), encoded by fig|287.6627.peg.1876.
- H2O + D-methylmalonyl-CoA ⇌ CoA + H+ + Methylmalonate in the cytosol_0. (S)-Methylmalonyl-CoA hydrolase (EC 3.1.2.17), encoded by fig|287.6627.peg.2347 or fig|287.6627.peg.5953 or fig|287.6627.peg.1244.
- NADH + H+ + Propanal ⇌ NAD + Optal in the cytosol_0. Propane-1,3-diol:NAD+ 1-oxidoreductase (EC 1.1.1.1, 1.1.1.202), encoded by fig|287.6627.peg.2950.
- NAD + 2-Hydroxybutyrate ⇌ NADH + H+ + 2-Oxobutyrate in the cytosol_0. 2-Hydroxybutyrate:NAD+ oxidoreductase (EC 1.1.1.27), encoded by fig|287.6627.peg.5177 or fig|287.6627.peg.2744.
- 2-Oxobutyrate + CoA → Propionyl-CoA + Formate in the cytosol_0. propanoyl CoA formate C propanoyltransferase (EC 2.3.1.-, 2.3.1.54), encoded by unknown gene.

Genes: fig|287.6627.peg.418, fig|287.6627.peg.4527, fig|287.6627.peg.4526, fig|287.6627.peg.1876, fig|287.6627.peg.4481, fig|287.6627.peg.1422, fig|287.6627.peg.4530, fig|287.6627.peg.4480, fig|287.6627.peg.3469, fig|287.6627.peg.3704, fig|287.6627.peg.2347, fig|287.6627.peg.5953, fig|287.6627.peg.1244, fig|287.6627.peg.2950, fig|287.6627.peg.5177, fig|287.6627.peg.2744